Citrate cycle (TCA cycle) in an organism or community that the file does not name
Subsystem of M_mar (marichards/methanococcus), a genome-scale metabolic model of an organism or community that the file does not name. It holds 4 reactions and 6 genes.
The model file names no subsystems; reactions are grouped by the subsystem or pathway that their identifiers have in BiGG, VMH, KEGG or MetaCyc, so a group may be only a fragment of its pathway.

reaction | equation | compartment | EC | gene rule | PMID
rxn00248_c0: (S)-malate:NAD+ oxidoreductase | L-Malate + NAD <=> H + Oxaloacetate + NADH | cytosol | 1.1.1.299, 1.1.1.37 | fig|267377.1.peg.645 | -
rxn00799_c0: (S)-Malate hydro-lyase | L-Malate <=> Fumarate + H2O | cytosol | 4.2.1.2 | fig|267377.1.peg.130 or fig|267377.1.peg.1548 | -
rxn00285_c0: Succinate:CoA ligase (ADP-forming) | CoA + Succinate + ATP <=> Phosphate + ADP + Succinyl-CoA | cytosol | 6.2.1.5 | fig|267377.1.peg.1105 and fig|267377.1.peg.955 | -
rxn00250_c0: Pyruvate:carbon-dioxide ligase (ADP-forming) | ATP + H2CO3 + Pyruvate => H + Phosphate + Oxaloacetate + ADP | cytosol | 6.4.1.1 | fig|267377.1.peg.340 | -

Genes: fig|267377.1.peg.645, fig|267377.1.peg.130, fig|267377.1.peg.1548, fig|267377.1.peg.1105, fig|267377.1.peg.955, fig|267377.1.peg.340